Lactobacillus secaliphilus strain DSM 17896 (Tjmoutinho/Lactobacillus): Galactose metabolism
Organism: Limosilactobacillus secaliphilus
9 reactions and 8 genes.
The model file names no subsystems; reactions are grouped by the subsystem or pathway that their identifiers have in BiGG, VMH, KEGG or MetaCyc, so a group may be only a fragment of its pathway.

reaction | equation | compartment | EC | gene rule | PMID
rxn00214_c: UDPglucose 4-epimerase | UDP-glucose <-> UDP-galactose | cytosol | 5.1.3.2 | 396268_._3_._peg_._1323 or 396268_._3_._peg_._824 | -
rxn00358_c: UDP-D-galactopyranose furanomutase | UDP-galactose <-> UDP-D-galacto-1,4-furanose | cytosol | 5.4.99.9 | 396268_._3_._peg_._596 | -
rxn00355_c: UTP:alpha-D-galactose-1-phosphate uridylyltransferase | UTP + D-Galactose 1-phosphate <-> PPi + UDP-galactose | cytosol | 2.7.7.10 | 396268_._3_._peg_._970 | -
rxn02318_c: D-Galactose 6-phosphate ketol-isomerase | 6-Phospho-D-galactose <-> D-Tagatose 6-phosphate | cytosol | 5.3.1.26 | 396268_._3_._peg_._22 | -
rxn02316_c: UTP:D-Tagatose 6-phosphate 1-phosphotransferase | UTP + D-Tagatose 6-phosphate <-> UDP + H+ + D-Tagatose 1,6-biphosphate | cytosol | 2.7.1.11 | 396268_._3_._peg_._232 or 396268_._3_._peg_._742 | -
rxn02315_c: CTP:D-Tagatose 6-phosphate 1-phosphotransferase | CTP + D-Tagatose 6-phosphate <-> H+ + CDP + D-Tagatose 1,6-biphosphate | cytosol | 2.7.1.11 | 396268_._3_._peg_._232 or 396268_._3_._peg_._742 | -
rxn02314_c: ATP:D-tagatose-6-phosphate 1-phosphotransferase | ATP + D-Tagatose 6-phosphate <-> ADP + H+ + D-Tagatose 1,6-biphosphate | cytosol | 2.7.1.11, 2.7.1.144, 2.7.1.56 | (396268_._3_._peg_._232 or 396268_._3_._peg_._742) or 396268_._3_._peg_._971 | -
rxn02317_c: ITP:D-Tagatose 6-phosphate 1-phosphotransferase | ITP + D-Tagatose 6-phosphate <-> H+ + IDP + D-Tagatose 1,6-biphosphate | cytosol | 2.7.1.11 | 396268_._3_._peg_._232 or 396268_._3_._peg_._742 | -
rxn00808_c: ATP:D-galactose 1-phosphotransferase | ATP + Galactose <-> ADP + H+ + D-Galactose 1-phosphate | cytosol | 2.7.1.6 | 396268_._3_._peg_._971 | -

Genes: 396268_._3_._peg_._232, 396268_._3_._peg_._742, 396268_._3_._peg_._971, 396268_._3_._peg_._1323, 396268_._3_._peg_._824, 396268_._3_._peg_._596, 396268_._3_._peg_._22, 396268_._3_._peg_._970